One subsystem of Achromobacter xylosoxidans GCA_002083165.2 (cristalzucsd/Achromobacter_xylosoxidans), a genome-scale metabolic model of Achromobacter xylosoxidans: 17 reactions and 18 genes.
The model file names no subsystems; reactions are grouped by the subsystem or pathway that their identifiers have in BiGG, VMH, KEGG or MetaCyc, so a group may be only a fragment of its pathway.

1. Nitric oxide dioxygenase, EC 1.14.12.17
   2 O2 + 2 Nitric oxide + Nicotinamide adenine dinucleotide phosphate - reduced → H+ + Nicotinamide adenine dinucleotide phosphate + 2 Nitrate  (cytoplasm)
   Genes: G_PNL98110__46__1 [PNL98110.1]

2. Nitrate reductase (NADH), EC 1.7.1.2
   H+ + Nicotinamide adenine dinucleotide - reduced + Nitrate ⇌ Nicotinamide adenine dinucleotide + H2O + Nitrite  (cytoplasm)
   Genes: G_PNL95528__46__1 [PNL95528.1] and G_PNL95528__46__1 [PNL95528.1]

3. Nitrate reductase (NADH), EC 1.7.1.4
   5 H+ + 3 Nicotinamide adenine dinucleotide phosphate - reduced + Nitrite ⇌ Ammonium + 3 Nicotinamide adenine dinucleotide phosphate + 2 H2O  (cytoplasm)
   Genes: G_PNL95530__46__1 [PNL95530.1] and G_PNL95529__46__1 [PNL95529.1]

4. Nitric oxide dioxygenase, EC 1.14.12.17
   2 O2 + 2 Nitric oxide + Nicotinamide adenine dinucleotide - reduced → H+ + Nicotinamide adenine dinucleotide + 2 Nitrate  (cytoplasm)
   Genes: G_PNL98110__46__1 [PNL98110.1]

5. Phenethylamine oxidase, EC 1.4.3.4, 1.4.3.22, 1.4.3.21, 1.4.3.6
   Phenethylamine + H2O + O2 → Ammonium + Phenylacetaldehyde + Hydrogen peroxide  (periplasm)

6. Nitrate reductase (Ubiquinol-8)
   H2O [periplasm] + Nitrite [periplasm] + Ubiquinone-8 [cytoplasm] ⇌ Ubiquinol-8 [cytoplasm] + Nitrate [periplasm]

7. Carbamate kinase, EC 2.7.2.2
   Ammonium + ATP + CO2 ⇌ 2 H+ + ADP + Carbamoyl phosphate  (cytoplasm)
   Genes: G_PNL99713__46__1 [PNL99713.1]

8. Allantoinase, EC 3.5.2.5
   H2O + Allantoin → H+ + Allantoate  (cytoplasm)
   Genes: G_PNL95278__46__1 [PNL95278.1]

9. Allantoate amidinohydrolase
   2 H+ + H2O + Allantoate → Ammonium + S-ureidoglycine + CO2  (cytoplasm)
   Genes: G_PNL98192__46__1 [PNL98192.1]

10. Ureidoglycine aminohydrolase
   H2O + S-ureidoglycine → Ammonium + (-)-Ureidoglycolate  (cytoplasm)

11. Ureidoglycolate hydrolase, EC 3.5.3.19, 3.5.1.116
   2 H+ + H2O + (-)-Ureidoglycolate → Glyoxylate + 2 Ammonium + CO2  (cytoplasm)

12. Cyanate aminohydrolase, EC 4.2.1.104
   3 H+ + Cyanate + Bicarbonate → Ammonium + 2 CO2  (cytoplasm)
   Genes: G_PNL99630__46__1 [PNL99630.1]

13. NADH:flavorubredoxin oxidoreductase, EC 1.7.1.14
   H+ + 2 Nitric oxide + Nicotinamide adenine dinucleotide - reduced → Nicotinamide adenine dinucleotide + Nitrous oxide + H2O  (cytoplasm)
   Genes: G_PNL97421__46__1 [PNL97421.1] and G_PNL94087__46__1 [PNL94087.1]

14. Oxamate transcarbamoylase, EC 2.1.3.5
   Phosphate + Oxalureate → Oxamate + Carbamoyl phosphate  (cytoplasm)
   Genes: G_PNL96170__46__1 [PNL96170.1]

15. Formamidase, EC 3.5.1.49
   H2O + Formamide → Ammonium + Formate  (cytoplasm)
   Genes: G_PNL96573__46__1 [PNL96573.1]

16. Urea carboxylase, EC 6.3.4.6
   Urea + ATP + Bicarbonate ⇌ H+ + ADP + Phosphate + Allophanate  (cytoplasm)
   Genes: G_PNL95656__46__1 [PNL95656.1]

17. Allophanate hydrolase, EC 3.5.1.54
   3 H+ + H2O + Allophanate ⇌ 2 Ammonium + 2 CO2  (cytoplasm)
   Genes: ((G_PNL94203__46__1 [PNL94203.1] or G_PNL94450__46__1 [PNL94450.1]) and (G_PNL94449__46__1 [PNL94449.1] or G_PNL94204__46__1 [PNL94204.1])) or G_PNL95655__46__1 [PNL95655.1]

Genes: G_PNL98110__46__1, G_PNL94203__46__1, G_PNL94450__46__1, G_PNL94449__46__1, G_PNL94204__46__1, G_PNL95655__46__1, G_PNL98192__46__1, G_PNL99713__46__1, G_PNL95278__46__1, G_PNL99630__46__1, G_PNL95528__46__1, G_PNL97421__46__1, G_PNL94087__46__1, G_PNL95530__46__1, G_PNL95529__46__1, G_PNL96170__46__1, G_PNL96573__46__1, G_PNL95656__46__1

Subsystem: Nitrogen metabolism